A KEGG organism pathway
Organism: Ostrinia furnacalis (Asian corn borer) (Eukaryotes > Animals > Insects > Lepidoptera) (part 9 of 10)
The steps and any description are KEGG's general ones. This genome's genes are matched to them by orthology.

## Further reactions
  1-Acylglycerol <=> 1,2-Diacyl-sn-glycerol. Acyl-CoA + 1-Acylglycerol <=> CoA + 1,2-Diacyl-sn-glycerol (R03755, EC 2.3.1.22). Catalysed by 2-acylglycerol O-acyltransferase 2: 114361240; 2-acylglycerol O-acyltransferase 1: 114361217.
  1-Acylglycerol <=> 1,2-Diacyl-sn-glycerol. 2,3-Dehydroacyl-CoA + 1-Acylglycerol <=> CoA + 1,2-Diacyl-sn-glycerol (R03756, EC 2.3.1.22). Catalysed by 2-acylglycerol O-acyltransferase 2: 114361240; 2-acylglycerol O-acyltransferase 1: 114361217.
  Globotriaosylceramide <=> Globoside. H2O + Globoside <=> N-Acetyl-D-galactosamine + Globotriaosylceramide (R05963, EC 3.2.1.52). Catalysed by hexosaminidase: Hexo1, 114359949, GlcNAcase3, 114365837.
  Globoside <=> IV4-alpha-Gal-Gb4Cer. UDP-D-galactose + Globoside <=> UDP + IV4-alpha-Gal-Gb4Cer (R11376, EC 2.4.1.228). Catalysed by lactosylceramide 4-alpha-galactosyltransferase: 114361973, 114361975.
  NORint <=> NOR2 antigen. UDP-D-galactose + NORint <=> UDP + NOR2 antigen (R11377, EC 2.4.1.228). Catalysed by lactosylceramide 4-alpha-galactosyltransferase: 114361973, 114361975.
  GM3 <=> GM2. GM2 + H2O <=> GM3 + N-Acetyl-D-galactosamine (R06004, EC 3.2.1.52). Catalysed by hexosaminidase: Hexo1, 114359949, GlcNAcase3, 114365837.
  Phosphatidylethanolamine <=> Phosphatidate. Phosphatidylethanolamine + H2O <=> Ethanolamine + Phosphatidate (R02051, EC 3.1.4.4). Catalysed by phospholipase D1/2: Pld; phospholipase D3/4: 114352697.
  CDP-diacylglycerol <=> Phosphatidylglycerophosphate. CDP-diacylglycerol + sn-Glycerol 3-phosphate <=> CMP + Phosphatidylglycerophosphate (R01801, EC 2.7.8.5). Catalysed by CDP-diacylglycerol---glycerol-3-phosphate 3-phosphatidyltransferase: PGS1 (114365601).
  CDP-diacylglycerol + Phosphatidylglycerol <=> Cardiolipin. Phosphatidylglycerol + CDP-diacylglycerol <=> Cardiolipin + CMP (R02030, EC 2.7.8.41). Catalysed by cardiolipin synthase (CMP-forming): CLS (114360109).
  D-Glucose 6-phosphate <=> D-Glucose. ATP + D-Glucose <=> ADP + D-Glucose 6-phosphate (R00299, EC 2.7.1.1). Catalysed by hexokinase: Hex-A, 114365904.
  D-Glucose 6-phosphate <=> D-Glucose. D-Glucose 6-phosphate + H2O <=> D-Glucose + Orthophosphate (R00303, EC 3.1.3.9). Catalysed by glucose-6-phosphatase: G6P.
  D-Glucose 6-phosphate <=> D-Fructose 6-phosphate (R00771, EC 5.3.1.9). Catalysed by glucose-6-phosphate isomerase: Pgi.
  D-Glucose 6-phosphate <=> 1D-myo-Inositol 3-phosphate (R07324, EC 5.5.1.4). Catalysed by myo-inositol-1-phosphate synthase: Inos (114366257).
  D-Ornithine <=> 5-Amino-2-oxopentanoic acid. D-Ornithine + H2O + Oxygen <=> 5-Amino-2-oxopentanoic acid + Ammonia + Hydrogen peroxide (R02457, EC 1.4.3.3). Catalysed by D-amino-acid oxidase: Daao2.
  Lactosylceramide sulfate <=> Gangliotriaosylceramide-II3 sulfate. Gangliotriaosylceramide-II3 sulfate + H2O <=> Lactosylceramide sulfate + N-Acetyl-D-galactosamine (R12963, EC 3.2.1.52). Catalysed by hexosaminidase: Hexo1, 114359949, GlcNAcase3, 114365837.
  Glutathione <=> Cys-Gly. Glutathione + H2O <=> Cys-Gly + L-Glutamate (R00494, EC 3.4.19.13). Catalysed by gamma-glutamyltranspeptidase / glutathione hydrolase: 114351526; gamma-glutamyltranspeptidase / glutathione hydrolase / leukotriene-C4 hydrolase: 114355934, 114356874.
  Cys-Gly <=> Glycine + L-Cysteine. Cys-Gly + H2O <=> L-Cysteine + Glycine (R00899, EC 3.4.11.1, 3.4.11.2). Catalysed by leucyl aminopeptidase: Dip-B (114353218), 114364312, 114365491; aminopeptidase N: 114350973, 114361327, 114361393, 114361404, Apn2 (114361414), 114361540, 114366310.
  Glutathione <=> (5-L-Glutamyl)-L-amino acid. Glutathione + L-Amino acid <=> Cys-Gly + (5-L-Glutamyl)-L-amino acid (R01262, EC 2.3.2.2). Catalysed by gamma-glutamyltranspeptidase / glutathione hydrolase: 114351526; gamma-glutamyltranspeptidase / glutathione hydrolase / leukotriene-C4 hydrolase: 114355934, 114356874.
  (5-L-Glutamyl)-L-amino acid <=> 5-Oxoproline. (5-L-Glutamyl)-L-amino acid <=> 5-Oxoproline + L-Amino acid (R03749, EC 4.3.2.9). Catalysed by gamma-glutamylcyclotransferase: 114351739, 114351740, 114351741.
  Glutathione <=> R-S-Glutathione. RX + Glutathione <=> Halide + R-S-Glutathione (R03522, EC 2.5.1.18). Catalysed by glutathione S-transferase: 114351143, 114351144, 114352693, 114352694, 114352930, gfzf (114353950), GSTe6 (114354139), 114354591, GSTt1 (114357527), GSTo2 (114358125), GSTd2 (114359747), GSTd3 (114359748), 114360772, 114360773, GSTd1 (114360811), 114362834, GSTe2 (114363146), GSTo3 (114363188), 114366528; prostaglandin-H2 D-isomerase / glutathione transferase: GSTs1 (114355002), 114365341.
  R-S-Glutathione <=> R-S-Cysteinylglycine. R-S-Glutathione + H2O <=> R-S-Cysteinylglycine + L-Glutamate (R03916, EC 2.3.2.2). Catalysed by gamma-glutamyltranspeptidase / glutathione hydrolase: 114351526; gamma-glutamyltranspeptidase / glutathione hydrolase / leukotriene-C4 hydrolase: 114355934, 114356874.
  R-S-Cysteinylglycine <=> S-Substituted L-cysteine. R-S-Cysteinylglycine + H2O <=> S-Substituted L-cysteine + Glycine (R04951, EC 3.4.11.1, 3.4.11.2). Catalysed by leucyl aminopeptidase: Dip-B, 114364312, 114365491; aminopeptidase N: 114350973, 114361327, 114361393, 114361404, Apn2, 114361540, 114366310.
  Glutathione <=> 5-Oxoproline + Cys-Gly. Glutathione <=> Cys-Gly + 5-Oxoproline (R11861, EC 4.3.2.7). Catalysed by glutathione-specific gamma-glutamylcyclotransferase: 114351040, 114352818.
  Glutathione disulfide <=> Glutathione. Insulin + 2 Glutathione <=> Reduced insulin + Glutathione disulfide (R02824, EC 1.8.4.2). Catalysed by protein-disulfide reductase (glutathione): 114365411.
  Glutathione disulfide <=> Glutathione. Lipid hydroperoxide + 2 Glutathione <=> Lipid + Glutathione disulfide + 2 H2O (R03167, EC 1.11.1.12). Catalysed by phospholipid-hydroperoxide glutathione peroxidase: Gtpx (114360488).
  Glutathione disulfide <=> Glutathione. Protein dithiol + Glutathione disulfide <=> Protein disulfide + 2 Glutathione (R03915, EC 1.8.4.2). Catalysed by protein-disulfide reductase (glutathione): 114365411.
  Glutathione disulfide <=> Glutathione. 2 Glutathione + ROOH <=> Glutathione disulfide + H2O + ROH (R12578, EC 1.11.1.27). Catalysed by peroxiredoxin 6: Prx6a.
  Paragloboside <=> IV4Gala-nLc4-Cer. UDP-D-galactose + Paragloboside <=> UDP + IV4Gala-nLc4-Cer (R11375, EC 2.4.1.228). Catalysed by lactosylceramide 4-alpha-galactosyltransferase: 114361973, 114361975.
  Dolichyl diphosphate <=> Dolichyl phosphate. Dolichyl diphosphate + H2O <=> Dolichyl phosphate + Orthophosphate (R01004, EC 3.6.1.43). Catalysed by dolichyldiphosphatase: 114364104.
  Pyridoxal <=> Pyridoxal phosphate. Pyridoxal phosphate + H2O <=> Pyridoxal + Orthophosphate (R00173, EC 3.1.3.74). Catalysed by pyridoxal phosphate phosphatase PHOSPHO2: 114360504.
  L-Asparagine <=> L-Aspartate. L-Asparagine + H2O <=> L-Aspartate + Ammonia (R00485, EC 3.5.1.1). Catalysed by L-asparaginase / beta-aspartyl-peptidase: 114365617.
  L-Asparagine <=> L-Aspartate. ATP + L-Aspartate + L-Glutamine + H2O <=> AMP + Diphosphate + L-Asparagine + L-Glutamate (R00578, EC 6.3.5.4). Catalysed by asparagine synthase (glutamine-hydrolysing): AsnS (114350169).
  IDP <=> IMP. IDP + H2O <=> IMP + Orthophosphate (R00961, EC 3.6.1.6). Catalysed by ectonucleoside triphosphate diphosphohydrolase 5/6: NTPase; soluble calcium-activated nucleotidase 1: 114365373.
  ITP <=> IMP. ITP + H2O <=> IMP + Diphosphate (R00720, EC 3.6.1.66). Catalysed by XTP/dITP diphosphohydrolase: 114355834.
  ITP <=> IDP. ATP + IDP <=> ADP + ITP (R00722, EC 2.7.4.6). Catalysed by nucleoside-diphosphate kinase: awd, nmdyn-D7, 114365775, 114365858.
  Ethanol <=> Acetaldehyde. Ethanol + NADP+ <=> Acetaldehyde + NADPH + H+ (R00746, EC 1.1.1.2). Catalysed by alcohol dehydrogenase (NADP+): 114365854, 114365861.
  Ethanol <=> Acetaldehyde. Ethanol + NAD+ <=> Acetaldehyde + NADH + H+ (R00754, EC 1.1.1.1). Catalysed by S-(hydroxymethyl)glutathione dehydrogenase / alcohol dehydrogenase: Fdh.
  D-Sorbitol <=> D-Fructose. D-Sorbitol + NAD+ <=> D-Fructose + NADH + H+ (R00875, EC 1.1.1.14). Catalysed by L-iditol 2-dehydrogenase: 114355970, 114362012.
  P1,P4-Bis(5'-uridyl) tetraphosphate <=> UTP. P1,P4-Bis(5'-uridyl) tetraphosphate + H2O <=> UTP + UMP (R00969, EC 3.6.1.17). Catalysed by bis(5'-nucleosidyl)-tetraphosphatase: Apf.
  Dolichyl phosphate D-mannose <=> GDP-mannose + Dolichyl phosphate. GDP-mannose + Dolichyl phosphate <=> GDP + Dolichyl phosphate D-mannose (R01009, EC 2.4.1.83). Catalysed by dolichol-phosphate mannosyltransferase: Dpm1 (114358740); dolichol-phosphate mannosyltransferase subunit 3: 114364543.
  D-Ribose <=> D-Ribose 5-phosphate. ATP + D-Ribose <=> ADP + D-Ribose 5-phosphate (R01051, EC 2.7.1.15). Catalysed by ribokinase: 114366351.
  ADP-ribose <=> D-Ribose 5-phosphate. ADP-ribose + H2O <=> AMP + D-Ribose 5-phosphate (R01054, EC 3.6.1.13). Catalysed by ADP-ribose diphosphatase: 114358670.
  Histamine <=> L-Histidine. L-Histidine <=> Histamine + CO2 (R01167, EC 4.1.1.22). Catalysed by histidine decarboxylase: Hdc (114365450).
  P1,P4-Bis(5'-guanosyl) tetraphosphate <=> GTP. P1,P4-Bis(5'-guanosyl) tetraphosphate + H2O <=> GTP + GMP (R01232, EC 3.6.1.17). Catalysed by bis(5'-nucleosidyl)-tetraphosphatase: Apf.
  2-Oxosuccinamate <=> Oxaloacetate. 2-Oxosuccinamate + H2O <=> Oxaloacetate + Ammonia (R00348, EC 3.5.1.3). Catalysed by omega-amidase: 114350749, 114354714, 114363799.
  Acyl-[acyl-carrier protein] <=> trans-2,3-Dehydroacyl-[acyl-carrier protein]. Acyl-[acyl-carrier protein] + NADP+ <=> trans-2,3-Dehydroacyl-[acyl-carrier protein] + NADPH + H+ (R01404, EC 1.3.1.-). Catalysed by fatty acid synthase, animal type: 114351871, 114351872, 114352147, FASN1, 114354373, FASN3; mitochondrial enoyl-[acyl-carrier protein] reductase / trans-2-enoyl-CoA reductase: 114357386.
  D-Xylose <=> D-Xylonolactone. D-Xylose + NADP+ <=> D-Xylonolactone + NADPH + H+ (R01430, EC 1.1.1.179). Catalysed by dihydrodiol dehydrogenase / D-xylose 1-dehydrogenase (NADP): 114351674, 114351913, 114357580.
  D-Xylose <=> Xylitol. Xylitol + NADP+ <=> D-Xylose + NADPH + H+ (R01431, EC 1.1.1.21). Catalysed by aldehyde reductase: 114352465, 114353317, 114361442, 114362328.
  D-Xylose <=> D-Xylulose (R01432, EC 5.3.1.5). Catalysed by xylose isomerase: 114350797, 114358548.
  Deoxycytidine <=> dCMP. dCMP + H2O <=> Deoxycytidine + Orthophosphate (R01664, EC 3.1.3.5, 3.1.3.89). Catalysed by 5'-nucleotidase: Nt5b, 114361637; 5'-deoxynucleotidase: 114365754.
  Deoxycytidine <=> dCMP. ATP + Deoxycytidine <=> ADP + dCMP (R01666, EC 2.7.1.145). Catalysed by deoxynucleoside kinase: 114357187, 114361976.
  Pyridoxal <=> Pyridoxamine. Pyridoxamine + H2O + Oxygen <=> Pyridoxal + Ammonia + Hydrogen peroxide (R01710, EC 1.4.3.5). Catalysed by pyridoxamine 5'-phosphate oxidase: Pnpo.
  Pyridoxal <=> Pyridoxine. Pyridoxine + Oxygen <=> Pyridoxal + Hydrogen peroxide (R01711, EC 1.4.3.5). Catalysed by pyridoxamine 5'-phosphate oxidase: Pnpo.
  (R)-S-Lactoylglutathione <=> (R)-Lactate. (R)-S-Lactoylglutathione + H2O <=> Glutathione + (R)-Lactate (R01736, EC 3.1.2.6). Catalysed by hydroxyacylglutathione hydrolase: tzn (114355177).
  D-Sorbitol <=> alpha-D-Glucose. D-Sorbitol + NADP+ <=> alpha-D-Glucose + NADPH + H+ (R01787, EC 1.1.1.21). Catalysed by aldehyde reductase: 114352465, 114353317, 114361442, 114362328.
  Sedoheptulose <=> Sedoheptulose 7-phosphate. ATP + Sedoheptulose <=> ADP + Sedoheptulose 7-phosphate (R01844, EC 2.7.1.14). Catalysed by sedoheptulokinase: 114353754.
  D-Glucosamine <=> D-Glucosamine 6-phosphate. ATP + D-Glucosamine <=> ADP + D-Glucosamine 6-phosphate (R01961, EC 2.7.1.1). Catalysed by hexokinase: Hex-A, 114365904.
  Imidazole-4-acetaldehyde <=> Imidazole-4-acetate. Imidazole-4-acetaldehyde + NAD+ + H2O <=> Imidazole-4-acetate + NADH + H+ (R04065, EC 1.2.1.3). Catalysed by aldehyde dehydrogenase (NAD+): Aldh, 114357983, 114357984; aldehyde dehydrogenase family 7 member A1: Aldh7A1.
  N-Methylhistamine <=> Methylimidazole acetaldehyde. N-Methylhistamine + H2O + Oxygen <=> Methylimidazole acetaldehyde + Ammonia + Hydrogen peroxide (R04674, EC 1.4.3.4). Catalysed by monoamine oxidase: shps.
  Methylimidazole acetaldehyde <=> Methylimidazoleacetic acid. Methylimidazole acetaldehyde + NAD+ + H2O <=> Methylimidazoleacetic acid + NADH + H+ (R04996, EC 1.2.1.5). Catalysed by aldehyde dehydrogenase (NAD(P)+): 114350996.
  5alpha-Pregnane-3,20-dione <=> Progesterone. 5alpha-Pregnane-3,20-dione + NADP+ <=> Progesterone + NADPH + H+ (R02208, EC 1.3.1.22). Catalysed by 3-oxo-5-alpha-steroid 4-dehydrogenase 3 / polyprenol reductase: 114364468.
  Arachidonate <=> Phosphatidylcholine. Phosphatidylcholine + H2O <=> 1-Acyl-sn-glycero-3-phosphocholine + Arachidonate (R01317, EC 3.1.1.4). Catalysed by secretory phospholipase A2: 114350435, 114353010, GXIVsPLA2, 114362987; phospholipase B1, membrane-associated: 114357804; calcium-independent phospholipase A2: iPLA2-VIA.
  Prostaglandin D2 <=> Prostaglandin H2. Prostaglandin H2 <=> Prostaglandin D2 (R02266, EC 5.3.99.2). Catalysed by prostaglandin-H2 D-isomerase / glutathione transferase: GSTs1, 114365341.
  Nicotinamide-beta-riboside <=> Nicotinamide. Nicotinamide-beta-riboside + Orthophosphate <=> Nicotinamide + alpha-D-Ribose 1-phosphate (R02294, EC 2.4.2.1). Catalysed by purine-nucleoside phosphorylase: 114359861.
  Nicotinamide-beta-riboside <=> Nicotinamide D-ribonucleotide. Nicotinamide D-ribonucleotide + H2O <=> Nicotinamide-beta-riboside + Orthophosphate (R02323, EC 3.1.3.5). Catalysed by 5'-nucleotidase: Nt5b, 114361637.
  Nicotinamide D-ribonucleotide <=> NAD+. ATP + Nicotinamide D-ribonucleotide <=> Diphosphate + NAD+ (R00137, EC 2.7.7.1, 2.7.7.18). Catalysed by nicotinamide mononucleotide adenylyltransferase: Nmnat.
  Nicotinamide-beta-riboside <=> Nicotinamide D-ribonucleotide. ATP + Nicotinamide-beta-riboside <=> ADP + Nicotinamide D-ribonucleotide (R02324, EC 2.7.1.22). Catalysed by nicotinamide/nicotinate riboside kinase: 114355295.
  Bilirubin <=> Bilirubin beta-diglucuronide. 2 UDP-glucuronate + Bilirubin <=> 2 UDP + Bilirubin beta-diglucuronide (R02389, EC 2.4.1.17). Catalysed by glucuronosyltransferase: UGT42A1, UGT44A1, 114350091, UGT46A2, 114352631, 114352649, 114353020, Ugt2, 114357080, 114357096, 114357098, 114357099, 114357101, 114357102, 114357736, 114357739, 114357741, 114358082, 114358169, 114358489, 114358977, 114360715, 114360717, 114363589, 114364052, 114365421, 114365422, 114365436, UGT47A1, 114366667, 114366669.
  Bilirubin <=> Biliverdin. Bilirubin + NAD+ <=> Biliverdin + NADH + H+ (R02391, EC 1.3.1.24). Catalysed by biliverdin reductase / flavin reductase: 114353154.
  Bilirubin <=> Biliverdin. Bilirubin + NADP+ <=> Biliverdin + NADPH + H+ (R02393, EC 1.3.1.24). Catalysed by biliverdin reductase / flavin reductase: 114353154.
  Cysteamine <=> Hypotaurine. Cysteamine + Oxygen <=> Hypotaurine (R02467, EC 1.13.11.19). Catalysed by cysteamine dioxygenase: 114356065.
  Deoxycytidine <=> Deoxyuridine. Deoxycytidine + H2O <=> Deoxyuridine + Ammonia (R02485, EC 3.5.4.5). Catalysed by cytidine deaminase: 114353752.
  Deoxyuridine <=> dUMP. ATP + Deoxyuridine <=> ADP + dUMP (R02099, EC 2.7.1.145). Catalysed by deoxynucleoside kinase: 114357187, 114361976.
  Deoxyuridine <=> dUMP. dUMP + H2O <=> Deoxyuridine + Orthophosphate (R02102, EC 3.1.3.5, 3.1.3.89). Catalysed by 5'-nucleotidase: Nt5b, 114361637; 5'-deoxynucleotidase: 114365754.
  Deoxyuridine <=> Uracil. Deoxyuridine + Orthophosphate <=> Uracil + 2-Deoxy-D-ribose 1-phosphate (R02484, EC 2.4.2.3, 2.4.2.1). Catalysed by uridine phosphorylase: 114350528, 114355473; purine-nucleoside phosphorylase: 114359861.
  Cinnamoyl-CoA <=> trans-Cinnamate. ATP + trans-Cinnamate + CoA <=> AMP + Diphosphate + Cinnamoyl-CoA (R02255, EC 6.2.1.12). Catalysed by 4-coumarate--CoA ligase: 114349802, 114349803, 114360658, 114361496.
  (R)-Lactaldehyde <=> Methylglyoxal. (R)-Lactaldehyde + NAD+ <=> Methylglyoxal + NADH + H+ (R02527, EC 1.1.1.79). Catalysed by glyoxylate/hydroxypyruvate reductase: 114358264.
  (R)-S-Lactoylglutathione <=> Methylglyoxal. (R)-S-Lactoylglutathione <=> Glutathione + Methylglyoxal (R02530, EC 4.4.1.5). Catalysed by lactoylglutathione lyase: Glo1 (114354699).
  Prostaglandin F2alpha <=> Prostaglandin E2. Prostaglandin F2alpha + NADP+ <=> Prostaglandin E2 + NADPH + H+ (R02581, EC 1.1.1.184, 1.1.1.189). Catalysed by carbonyl reductase 1: 114352318, 114354516, 114357079, 114362201, 114362202, 114362540, 114362541, 114362542, 114364988.
  Prostaglandin E2 <=> Prostaglandin H2. Prostaglandin H2 <=> Prostaglandin E2 (R02265, EC 5.3.99.3). Catalysed by cytosolic prostaglandin-E synthase: 114352748, 114363247.
  N-Trimethyl-2-aminoethylphosphonate <=> CMP-N-trimethyl-2-aminoethylphosphonate. CTP + N-Trimethyl-2-aminoethylphosphonate <=> Diphosphate + CMP-N-trimethyl-2-aminoethylphosphonate (R02590, EC 2.7.7.15). Catalysed by choline-phosphate cytidylyltransferase: 114355683.
  CMP-N-trimethyl-2-aminoethylphosphonate <=> Diacylglyceryl-N-trimethyl-2-aminoethylphosphonate. CMP-N-trimethyl-2-aminoethylphosphonate + 1,2-Diacyl-sn-glycerol <=> CMP + Diacylglyceryl-N-trimethyl-2-aminoethylphosphonate (R04922, EC 2.7.8.2). Catalysed by choline/ethanolamine phosphotransferase: bbc.
  beta-D-Fructose 2,6-bisphosphate <=> beta-D-Fructose 6-phosphate. beta-D-Fructose 2,6-bisphosphate + H2O <=> beta-D-Fructose 6-phosphate + Orthophosphate (R02731, EC 3.1.3.46). Catalysed by 6-phosphofructo-2-kinase / fructose-2,6-biphosphatase 3: 114351308.
  beta-D-Fructose 6-phosphate <=> alpha-D-Glucose 6-phosphate. alpha-D-Glucose 6-phosphate <=> beta-D-Fructose 6-phosphate (R02740, EC 5.3.1.9). Catalysed by glucose-6-phosphate isomerase: Pgi.
  2-Deoxy-D-ribose 1-phosphate <=> 2-Deoxy-D-ribose 5-phosphate (R02749, EC 5.4.2.7). Catalysed by phosphoglucomutase / phosphopentomutase: 114354594.
  2-Deoxy-D-ribose 5-phosphate <=> D-Glyceraldehyde 3-phosphate. 2-Deoxy-D-ribose 5-phosphate <=> D-Glyceraldehyde 3-phosphate + Acetaldehyde (R01066, EC 4.1.2.4). Catalysed by deoxyribose-phosphate aldolase: Dera (114355484).
  2-Deoxy-D-ribose 5-phosphate <=> Deoxyribose. 2-Deoxy-D-ribose 5-phosphate + ADP <=> Deoxyribose + ATP (R02750, EC 2.7.1.15). Catalysed by ribokinase: 114366351.
  P1,P4-Bis(5'-xanthosyl) tetraphosphate <=> XTP. P1,P4-Bis(5'-xanthosyl) tetraphosphate + H2O <=> XTP + Xanthosine 5'-phosphate (R02805, EC 3.6.1.17). Catalysed by bis(5'-nucleosidyl)-tetraphosphatase: Apf.
  XTP <=> Xanthosine 5'-phosphate. XTP + H2O <=> Xanthosine 5'-phosphate + Diphosphate (R02720, EC 3.6.1.66). Catalysed by XTP/dITP diphosphohydrolase: 114355834.
  5-Hydroxyindoleacetaldehyde <=> Serotonin. Serotonin + H2O + Oxygen <=> 5-Hydroxyindoleacetaldehyde + Ammonia + Hydrogen peroxide (R02908, EC 1.4.3.4). Catalysed by monoamine oxidase: shps.
  Pantetheine <=> Pantetheine 4'-phosphate. ATP + Pantetheine <=> ADP + Pantetheine 4'-phosphate (R02971, EC 2.7.1.33). Catalysed by type II pantothenate kinase: fbl, 114363532.
  Leukotriene B4 <=> Leukotriene A4. Leukotriene A4 + H2O <=> Leukotriene B4 (R03057, EC 3.3.2.6). Catalysed by leukotriene-A4 hydrolase: 114357944.
  5(S)-HPETE <=> 5(S)-HETE. 2 Glutathione + 5(S)-HPETE <=> Glutathione disulfide + 5(S)-HETE + H2O (R07034, EC 1.11.1.12). Catalysed by phospholipid-hydroperoxide glutathione peroxidase: Gtpx.
  3-Mercaptolactate <=> Mercaptopyruvate. 3-Mercaptolactate + NAD+ <=> Mercaptopyruvate + NADH + H+ (R03104, EC 1.1.1.27). Catalysed by L-lactate dehydrogenase: Ldh, 114352903.
  4-Trimethylammoniobutanal <=> 4-Trimethylammoniobutanoate. 4-Trimethylammoniobutanal + NAD+ + H2O <=> 4-Trimethylammoniobutanoate + NADH + H+ (R03283, EC 1.2.1.3). Catalysed by aldehyde dehydrogenase (NAD+): Aldh, 114357983, 114357984; aldehyde dehydrogenase family 7 member A1: Aldh7A1.
  4-Trimethylammoniobutanoate <=> Carnitine. 4-Trimethylammoniobutanoate + 2-Oxoglutarate + Oxygen <=> Carnitine + Succinate + CO2 (R02397, EC 1.14.11.1). Catalysed by gamma-butyrobetaine dioxygenase: Tmlh (114350724), 114359123.
  Protein lysine <=> Procollagen 5-hydroxy-L-lysine. Protein lysine + 2-Oxoglutarate + Oxygen <=> Procollagen 5-hydroxy-L-lysine + Succinate + CO2 (R03376, EC 1.14.11.4). Catalysed by procollagen-lysine,2-oxoglutarate 5-dioxygenase, invertebrate: Plod (114359822).
  Procollagen 5-hydroxy-L-lysine <=> 5-(D-Galactosyloxy)-L-lysine-procollagen. UDP-alpha-D-galactose + Procollagen 5-hydroxy-L-lysine <=> UDP + 5-(D-Galactosyloxy)-L-lysine-procollagen (R03380, EC 2.4.1.50). Catalysed by collagen beta-1,O-galactosyltransferase: Cap-d3 (114359329).
  L-Hydroxylysine <=> 5-Phosphooxy-L-lysine. GTP + L-Hydroxylysine <=> GDP + 5-Phosphooxy-L-lysine (R03378, EC 2.7.1.81). Catalysed by hydroxylysine kinase: 114358385.
  1-(1-Alkenyl)-sn-glycero-3-phosphoethanolamine <=> sn-Glycero-3-phosphoethanolamine. 1-(1-Alkenyl)-sn-glycero-3-phosphoethanolamine + H2O <=> Aldehyde + sn-Glycero-3-phosphoethanolamine (R03415, EC 3.3.2.2). Catalysed by alkenylglycerophosphocholine hydrolase: 114358899.
  1D-myo-Inositol 3,4,5,6-tetrakisphosphate <=> 1D-myo-Inositol 1,3,4,5,6-pentakisphosphate. ATP + 1D-myo-Inositol 3,4,5,6-tetrakisphosphate <=> ADP + 1D-myo-Inositol 1,3,4,5,6-pentakisphosphate (R03479, EC 2.7.1.134). Catalysed by inositol-1,3,4-trisphosphate 5/6-kinase / inositol-tetrakisphosphate 1-kinase: 114360747.
  Phylloquinone <=> Vitamin K1 epoxide. Phylloquinone + Oxidized dithiothreitol + H2O <=> Vitamin K1 epoxide + Dithiothreitol (R03511, EC 1.17.4.4). Catalysed by vitamin-K-epoxide reductase (warfarin-sensitive): Vkor (114360700).
  Vitamin K1 epoxide <=> Phylloquinol. Gla protein + Vitamin K1 epoxide + H2O <=> Gla protein precursor + Phylloquinol + CO2 + Oxygen (R05144, EC 4.1.1.90). Catalysed by vitamin K-dependent gamma-carboxylase: 114358170.
  2-Hydroxyglutarate <=> 2-Oxoglutarate. 2-Hydroxyglutarate + FAD <=> 2-Oxoglutarate + FADH2 (R03534, EC 1.1.99.2). Catalysed by 2-hydroxyglutarate dehydrogenase: L2HGDH (114364277).
  Carbamate <=> Carbamoyl phosphate. ATP + Carbamate <=> ADP + Carbamoyl phosphate (R01395, EC 6.3.5.5). Catalysed by carbamoyl-phosphate synthase / aspartate carbamoyltransferase / dihydroorotase: rudimentary.
  Hydrogen selenide <=> Selenophosphoric acid. ATP + Hydrogen selenide + H2O <=> AMP + Selenophosphoric acid + Orthophosphate (R03595, EC 2.7.9.3). Catalysed by selenide, water dikinase: Sps1 (114361864).
  Linoleate <=> Phosphatidylcholine. Phosphatidylcholine + H2O <=> 1-Acyl-sn-glycero-3-phosphocholine + Linoleate (R07064, EC 3.1.1.4). Catalysed by secretory phospholipase A2: 114350435, 114353010, GXIVsPLA2, 114362987; phospholipase B1, membrane-associated: 114357804; calcium-independent phospholipase A2: iPLA2-VIA.
  Glutaminyl-tRNA <=> L-Glutamine. ATP + L-Glutamine + tRNA(Gln) <=> AMP + Diphosphate + Glutaminyl-tRNA (R03652, EC 6.1.1.18). Catalysed by glutaminyl-tRNA synthetase: GlnRS (114352486).
  L-Dopachrome <=> 5,6-Dihydroxyindole-2-carboxylate (R03673, EC 5.3.3.12). Catalysed by dopachrome tautomerase: Y-fa (114360988), Y-fb (114360989).
  5,6-Dihydroxyindole <=> Indole-5,6-quinone. 2 5,6-Dihydroxyindole + Oxygen <=> 2 Indole-5,6-quinone + 2 H2O (R04884, EC 1.14.18.1). Catalysed by tyrosinase: 114359986, 114361886.
  2-Dehydro-3-deoxy-L-fuconate <=> L-Fuconate. L-Fuconate <=> 2-Dehydro-3-deoxy-L-fuconate + H2O (R03688, EC 4.2.1.68). Catalysed by L-fuconate dehydratase: 114351743.
  Aminoacetone <=> Methylglyoxal. Aminoacetone + H2O + Oxygen <=> Methylglyoxal + Ammonia + Hydrogen peroxide (R02529, EC 1.4.3.4). Catalysed by monoamine oxidase: shps.
  Tryparedoxin <=> Tryparedoxin disulfide. 2'-Deoxyribonucleoside diphosphate + Tryparedoxin disulfide + H2O <=> Ribonucleoside diphosphate + Tryparedoxin (R08363, EC 1.17.4.1). Catalysed by ribonucleoside-diphosphate reductase subunit M1: RnrL, 114357256; ribonucleoside-diphosphate reductase subunit M2: RnrS.
  Protein lysine <=> Protein N6-methyl-L-lysine. Protein lysine + S-Adenosyl-L-methionine <=> Protein N6-methyl-L-lysine + S-Adenosyl-L-homocysteine (R03875, EC 2.1.1.354, 2.1.1.355, 2.1.1.356, 2.1.1.357, 2.1.1.359, 2.1.1.360, 2.1.1.361). Catalysed by [histone H3]-lysine4 N-trimethyltransferase ASH1L: ash1 (114363526); [histone H3]-lysine4 N-trimethyltransferase MLL1: trx (114351277); [histone H3]-lysine4 N-trimethyltransferase MLL3: 114366718; [histone H3]-lysine4 N-trimethyltransferase MLL5: upSET (114351565); [histone H3]-lysine9 N-trimethyltransferase SUV39H: Eif2g (114351120); [histone H3]-lysine9 N-trimethyltransferase EHMT: G9a (114359033); [histone H3]-lysine4 N-trimethyltransferase SETD1: 114350601; [histone H3]-lysine36 N-trimethyltransferase: Set2 (114349566); [histone H3]-lysine4/36 N-trimethyltransferase SMYD: Smyd3 (114363444); [histone H3]-lysine79 N-trimethyltransferase: gpp (114364385); [histone H4]-lysine20 N-methyltransferase SETD8: Set8 (114364202); [histone H3]-lysine27 N-trimethyltransferase EZH2: E(z) (114359841); [histone H3]-lysine36 N-dimethyltransferase SETMAR: 114355673.
  Protein N6-methyl-L-lysine <=> Protein N6,N6-dimethyl-L-lysine. S-Adenosyl-L-methionine + Protein N6-methyl-L-lysine <=> S-Adenosyl-L-homocysteine + Protein N6,N6-dimethyl-L-lysine (R04866, EC 2.1.1.354, 2.1.1.355, 2.1.1.356, 2.1.1.357, 2.1.1.359, 2.1.1.360, 2.1.1.362). Catalysed by [histone H3]-lysine4 N-trimethyltransferase ASH1L: ash1; [histone H3]-lysine4 N-trimethyltransferase MLL1: trx; [histone H3]-lysine4 N-trimethyltransferase MLL3: 114366718; [histone H3]-lysine4 N-trimethyltransferase MLL5: upSET; [histone H3]-lysine9 N-trimethyltransferase SUV39H: Eif2g; [histone H3]-lysine9 N-trimethyltransferase EHMT: G9a; [histone H3]-lysine4 N-trimethyltransferase SETD1: 114350601; [histone H3]-lysine36 N-trimethyltransferase: Set2; [histone H3]-lysine4/36 N-trimethyltransferase SMYD: Smyd3; [histone H3]-lysine79 N-trimethyltransferase: gpp; [histone H4]-N-methyl-L-lysine20 N-methyltransferase: Hmt4-20 (114365076); [histone H3]-lysine27 N-trimethyltransferase EZH2: E(z); [histone H3]-lysine36 N-dimethyltransferase SETMAR: 114355673.
  Protein N6,N6-dimethyl-L-lysine <=> Protein N6,N6,N6-trimethyl-L-lysine. S-Adenosyl-L-methionine + Protein N6,N6-dimethyl-L-lysine <=> S-Adenosyl-L-homocysteine + Protein N6,N6,N6-trimethyl-L-lysine (R04867, EC 2.1.1.354, 2.1.1.355, 2.1.1.356, 2.1.1.359, 2.1.1.360, 2.1.1.366). Catalysed by [histone H3]-lysine4 N-trimethyltransferase ASH1L: ash1; [histone H3]-lysine4 N-trimethyltransferase MLL1: trx; [histone H3]-lysine4 N-trimethyltransferase MLL3: 114366718; [histone H3]-lysine4 N-trimethyltransferase MLL5: upSET; [histone H3]-lysine9 N-trimethyltransferase SUV39H: Eif2g; [histone H3]-lysine9 N-trimethyltransferase EHMT: G9a; [histone H3]-N6,N6-dimethyl-lysine9 N-methyltransferase: egg (114359561); [histone H3]-lysine4 N-trimethyltransferase SETD1: 114350601; [histone H3]-lysine36 N-trimethyltransferase: Set2; [histone H3]-lysine4/36 N-trimethyltransferase SMYD: Smyd3; [histone H3]-lysine79 N-trimethyltransferase: gpp; [histone H3]-lysine27 N-trimethyltransferase EZH2: E(z).
  Glutaminyl-tRNA <=> L-Glutamyl-tRNA(Gln). Glutaminyl-tRNA + L-Glutamate + Orthophosphate + ADP <=> L-Glutamyl-tRNA(Gln) + L-Glutamine + ATP + H2O (R03905, EC 6.3.5.7). Catalysed by aspartyl-tRNA(Asn)/glutamyl-tRNA(Gln) amidotransferase subunit A: GatA (114366323); aspartyl-tRNA(Asn)/glutamyl-tRNA(Gln) amidotransferase subunit B: GatB (114354746).
  3-Hydroxyisovaleryl-CoA <=> 3-Methylcrotonyl-CoA. 3-Hydroxyisovaleryl-CoA <=> 3-Methylcrotonyl-CoA + H2O (R04137, EC 4.2.1.17). Catalysed by enoyl-CoA hydratase: Echs1; enoyl-CoA hydratase / long-chain 3-hydroxyacyl-CoA dehydrogenase: Mtpalpha.
  2-Acyl-1-alkyl-sn-glycero-3-phosphate <=> 1-Alkyl-2-acylglycerol. 2-Acyl-1-alkyl-sn-glycero-3-phosphate + H2O <=> 1-Alkyl-2-acylglycerol + Orthophosphate (R04162, EC 3.1.3.4). Catalysed by phospholipid phosphatase: 114362638, 114362639, 114362647, 114366545, 114366576, 114366586.
  Globoside <=> alpha-D-Galactosyl-(1->4)-beta-D-galactosyl-(1->4)-beta-D-glucosyl-(1<->1)-ceramide. alpha-D-Galactosyl-(1->4)-beta-D-galactosyl-(1->4)-beta-D-glucosyl-(1<->1)-ceramide + N-Acetyl-D-galactosamine <=> Globoside + H2O (R04184, EC 3.2.1.52). Catalysed by hexosaminidase: Hexo1, 114359949, GlcNAcase3, 114365837.
  (2S,3S)-3-Hydroxy-2-methylbutanoyl-CoA <=> 2-Methylacetoacetyl-CoA. (2S,3S)-3-Hydroxy-2-methylbutanoyl-CoA + NAD+ <=> 2-Methylacetoacetyl-CoA + NADH + H+ (R04203, EC 1.1.1.178, 1.1.1.35). Catalysed by 3-hydroxyacyl-CoA dehydrogenase: 3HCD, 114361529; 3-hydroxyacyl-CoA dehydrogenase / 3-hydroxy-2-methylbutyryl-CoA dehydrogenase: 114354109, 114357052.

Name of this pathway: Metabolic pathways - Ostrinia furnacalis (Asian corn borer)
KEGG pathway ofu01100
